One subsystem of SGB_006 (petemeng/metagenomics-best-practices), a genome-scale metabolic model of an organism or community that the file does not name: 3 reactions and 2 genes.

1. lactoyl-CoA:propanoate CoA-transferase, EC 2.8.3.1, 2.8.3.8
   Propionate + Lactoyl-CoA <=> H+ + L-Lactate + Propionyl-CoA  (cytosol)
   Genes: SGB_006__k141_31163_6 and SGB_006__k141_31163_7
   KEGG R01449; MetaNetX MNXR106999

2. Acetyl-CoA:propanoate CoA-transferase, EC 2.8.3.1, 2.8.3.8
   Acetyl-CoA + Propionate <=> Acetate + Propionyl-CoA  (cytosol)
   Genes: SGB_006__k141_31163_6 and SGB_006__k141_31163_7
   KEGG R00928; MetaNetX MNXR106755

3. rxn03798, EC 2.8.3.1, 2.8.3.8
   Acetate + Lactoyl-CoA <=> H+ + L-Lactate + Acetyl-CoA  (cytosol)
   Genes: SGB_006__k141_31163_6 and SGB_006__k141_31163_7
   KEGG R05508; MetaNetX MNXR109644

Genes: SGB_006__k141_31163_6, SGB_006__k141_31163_7

Subsystem: pyruvate fermentation to propanoate II (acrylate pathway)